A KEGG organism pathway
Organism: Francisella tularensis subsp. mediasiatica FSC147 (Prokaryotes > Bacteria > other Gammaproteobacteria > Francisella)
Genes are placed on KEGG's reference pathway by orthology. The organism may not use every step.

Reactions:
* Succinate <=> Fumarate. Quinone + Succinate <=> Hydroquinone + Fumarate (R02164, EC 1.3.5.1). Catalysed by succinate dehydrogenase flavoprotein subunit: sdhA (FTM_0138); succinate dehydrogenase iron-sulfur subunit: sdhB (FTM_0139); succinate dehydrogenase cytochrome b subunit: sdhC (FTM_0136); succinate dehydrogenase membrane anchor subunit: sdhD (FTM_0137).
* Pyruvate => (S)-2-Acetolactate. (S)-2-Acetolactate + CO2 <=> 2 Pyruvate (R00226, EC 2.2.1.6). Catalysed by acetolactate synthase I/III small subunit: ilvN (FTM_1216).
* (S)-3-Hydroxybutanoyl-CoA <=> Acetoacetyl-CoA. (S)-3-Hydroxybutanoyl-CoA + NAD+ <=> Acetoacetyl-CoA + NADH + H+ (R01975, EC 1.1.1.35). Catalysed by 3-hydroxyacyl-CoA dehydrogenase: FTM_0368.

The pathway described above: Butanoate metabolism - Francisella tularensis subsp. mediasiatica FSC147
KEGG pathway ftm00650
Class: Metabolism > Carbohydrate metabolism
